One subsystem of Path2Models BMID000000140590, a genome-scale metabolic model of Methylobacterium extorquens (strain CM4 / NCIMB 13688): 17 reactions and 15 genes.
The model assigns no subsystems; reactions are grouped by the KEGG pathway of their KEGG reaction, so a group may be only a fragment of its pathway. Arrows are two-way because the pipeline did not curate directions.

- CoA + acetoacetyl-CoA(4-) <=> 2 acetyl-CoA(4-) in the intracellular. Acetyl-CoA:acetyl-CoA C-acetyltransferase (EC 2.3.1.16, 2.3.1.9), encoded by Mchl_3568 or Mchl_3777.
- H(+) + pyruvate + D-glyceraldehyde 3-phosphate <=> CO(2) + 1-deoxy-D-xylulose 5-phosphate(2-) in the intracellular. 1-Deoxy-D-xylulose-5-phosphate pyruvate-lyase (carboxylating) (EC 2.2.1.7), encoded by Mchl_2215 or Mchl_4678.
- H(+) + NADPH + 1-deoxy-D-xylulose 5-phosphate(2-) <=> 2-C-methyl-D-erythritol 4-phosphate(2-) + NADP(+) in the intracellular. 1-Deoxy-D-xylulose-5-phosphate isomeroreductase (EC 1.1.1.267), encoded by Mchl_2357.
- H(+) + diphosphate(3-) + 4-CDP-2-C-methyl-D-erythritol(2-) <=> H(+) + 2-C-methyl-D-erythritol 4-phosphate(2-) + CTP(3-) in the intracellular. CTP: 2-C-Methyl-D-erythritol 4-phosphate cytidylyltransferase (EC 2.7.7.60), encoded by Mchl_3044.
- Dimethylallyl diphosphate + H2O + NADP(+) <=> H(+) + NADPH + 1-hydroxy-2-methyl-2-(E)-butenyl 4-diphosphate in the intracellular. dimethyallyl diphosphate:NADP+ oxidoreductase (EC 1.17.1.2), encoded by Mchl_2816.
- H(+) + 2-C-methyl-D-erythritol 2,4-cyclic diphosphate(2-) + 2 reduced ferredoxin <=> 2 oxidized ferredoxin + H2O + 1-hydroxy-2-methyl-2-(E)-butenyl 4-diphosphate in the intracellular. (E)-4-hydroxy-3-methylbut-2-en-1-yl-diphosphate:oxidized ferredoxin oxidoreductase (hydrating) (EC 1.17.7.1), encoded by Mchl_1878.
- Dimethylallyl diphosphate + H2O + NAD(+) <=> H(+) + NADH(2-) + 1-hydroxy-2-methyl-2-(E)-butenyl 4-diphosphate in the intracellular. R08210 (EC 1.17.1.2), encoded by Mchl_2816.
- H2O + NADP(+) + Isopentenyl diphosphate <=> H(+) + NADPH + 1-hydroxy-2-methyl-2-(E)-butenyl 4-diphosphate in the intracellular. isopentenyl-diphosphate:NAD(P)+ oxidoreductase (EC 1.17.1.2), encoded by Mchl_2816.
- H2O + NAD(+) + Isopentenyl diphosphate <=> H(+) + NADH(2-) + 1-hydroxy-2-methyl-2-(E)-butenyl 4-diphosphate in the intracellular. isopentenyl-diphosphate:NAD+ oxidoreductase (EC 1.17.1.2), encoded by Mchl_2816.
- H(+) + Geranylgeranyl diphosphate + 3 NADPH <=> 3 NADP(+) + Phytyl diphosphate in the intracellular. geranylgeranyl reductase (EC 1.3.1.83), encoded by Mchl_5289.
- H(+) + 4-CDP-2-C-methyl-D-erythritol 2-phosphate + ADP <=> 4-CDP-2-C-methyl-D-erythritol(2-) + ATP in the intracellular. ATP:4-(Cytidine 5'-diphospho)-2-C-methyl-D-erythritol 2-phosphotransferase (EC 2.7.1.148), encoded by Mchl_3428.
- 4-CDP-2-C-methyl-D-erythritol 2-phosphate <=> 2-C-methyl-D-erythritol 2,4-cyclic diphosphate(2-) + CMP in the intracellular. 2-Phospho-4-(cytidine 5'-diphospho)-2-C-methyl-D-erythritol CMP-lyase (cyclizing) (EC 4.6.1.12), encoded by Mchl_3044.
- Dimethylallyl diphosphate + Isopentenyl diphosphate <=> Geranyl diphosphate + diphosphate(3-) in the intracellular. GPPSYN-RXN (EC 2.5.1.1, 2.5.1.10, 2.5.1.29), encoded by Mchl_2752 or Mchl_2954.
- Geranyl diphosphate + Isopentenyl diphosphate <=> diphosphate(3-) + Farnesyl diphosphate in the intracellular. Geranyl-diphosphate:isopentenyl-diphosphate geranyltrans-transferase (EC 2.5.1.1, 2.5.1.10, 2.5.1.29), encoded by Mchl_2752 or Mchl_2954.
- Farnesyl diphosphate + 8 Isopentenyl diphosphate <=> 8 diphosphate(3-) + Undecaprenyl diphosphate in the intracellular. (2E,6E)-farnesyl-diphosphate:isopentenyl-diphosphate cistransferase (adding 8 isopentenyl units) (EC 2.5.1.31), encoded by Mchl_2359 or Mchl_4431.
- Farnesyl diphosphate + Isopentenyl diphosphate <=> diphosphate(3-) + Geranylgeranyl diphosphate in the intracellular. trans,trans-Farnesyl-diphosphate:isopentenyl-diphosphate farnesyltranstransferase (EC 2.5.1.29), encoded by Mchl_2954.
- Farnesyl diphosphate + 5 Isopentenyl diphosphate <=> 5 diphosphate(3-) + all-trans-Octaprenyl diphosphate in the intracellular. (2E,6E)-farnesyl-diphosphate:isopentenyl-diphosphate farnesyltranstransferase (adding 5 isopentenyl units) (EC 2.5.1.90), encoded by Mchl_3427.

Subsystem: Terpenoid backbone biosynthesis